CDP-6-deoxy-D-gulose biosynthesis in an organism or community that the file does not name
Subsystem of MAGs_co_5657 (ParkinsonLab/ChickenGIT_modeling), a genome-scale metabolic model of an organism or community that the file does not name. It holds 5 reactions and 2 genes.

- Glucose-1-phosphate <=> D-glucose-6-phosphate in the cytosol. alpha-D-Glucose 1-phosphate 1,6-phosphomutase (EC 5.4.2.2, 2.7.5.1), encoded by MAGs_co_5657_fna1_301461_299845. KEGG R08639; MetaNetX MNXR102548.
- Ribose 1-phosphate <=> ribose-5-phosphate in the cytosol. D-Ribose 1,5-phosphomutase (EC 5.4.2.2, 2.7.5.1), encoded by MAGs_co_5657_fna1_301461_299845 or MAGs_co_5657_fna4_15519_16697. MetaNetX MNXR106810.
- alpha-D-Hexose 1-phosphate <=> alpha-D-Hexose 6-phosphate in the cytosol. alpha-D-Hexose 1-phosphate 1,6-phosphomutase (EC 5.4.2.2, 2.7.5.1), encoded by MAGs_co_5657_fna1_301461_299845. KEGG R03319; MetaNetX MNXR108091.
- Glucose-1-phosphate <=> beta-D-Glucose 6-phosphate in the cytosol. alpha-D-glucose 1,6-phosphomutase (EC 5.4.2.2, 2.7.5.1), encoded by MAGs_co_5657_fna1_301461_299845.
- Ribose 1-phosphate <=> alpha-D-Ribose 5-phosphate in the cytosol. D-Ribose 1,5-phosphomutase (EC 5.4.2.2, 2.7.5.1), encoded by MAGs_co_5657_fna1_301461_299845 or MAGs_co_5657_fna4_15519_16697.